# O-Antigen nucleotide sugar biosynthesis - Bartonella henselae BM1374165
KEGG pathway bhs00541
Organism: Bartonella henselae BM1374165 (Prokaryotes > Bacteria > Alphaproteobacteria > Bartonella)
Projected from a reference pathway through KEGG orthologs, so not all of it need apply to this organism.
Class: Metabolism > Glycan biosynthesis and metabolism

## CMP-KDO biosynthesis, ribulose-5P => CMP-KDO (module M00063, partly present)
1) D-Ribulose 5-phosphate <=> D-Arabinose 5-phosphate. D-Arabinose 5-phosphate <=> D-Ribulose 5-phosphate (R01530, EC 5.3.1.13). Catalysed by arabinose-5-phosphate isomerase: kpsF (BM1374165_00184).
2) D-Arabinose 5-phosphate => 3-Deoxy-D-manno-octulosonate 8-phosphate. 3-Deoxy-D-manno-octulosonate 8-phosphate + Orthophosphate <=> Phosphoenolpyruvate + D-Arabinose 5-phosphate + H2O (R03254, EC 2.5.1.55). Catalysed by 2-dehydro-3-deoxyphosphooctonate aldolase (KDO 8-P synthase): kdsA (BM1374165_00556).
3) 3-Deoxy-D-manno-octulosonate 8-phosphate => 3-Deoxy-D-manno-octulosonate. Reaction R03350. No gene is listed for this step.
4) 3-Deoxy-D-manno-octulosonate => CMP-3-deoxy-D-manno-octulosonate. CTP + 3-Deoxy-D-manno-octulosonate <=> Diphosphate + CMP-3-deoxy-D-manno-octulosonate (R03351, EC 2.7.7.38). Catalysed by 3-deoxy-manno-octulosonate cytidylyltransferase (CMP-KDO synthetase): kdsB (BM1374165_00244).

## Further reactions
UDP-2-acetamido-2-deoxy-alpha-D-ribo-hex-3-uluronate => UDP-2-acetamido-3-amino-2,3-dideoxy-alpha-D-glucuronate. UDP-2-acetamido-2-deoxy-alpha-D-ribo-hex-3-uluronate + L-Glutamate <=> UDP-2-acetamido-3-amino-2,3-dideoxy-alpha-D-glucuronate + 2-Oxoglutarate (R10141, EC 2.6.1.98). Catalysed by UDP-2-acetamido-2-deoxy-ribo-hexuluronate aminotransferase: BM1374165_01248.
D-Glucose 1-phosphate <=> UDP-glucose. UTP + D-Glucose 1-phosphate <=> Diphosphate + UDP-glucose (R00289, EC 2.7.7.9). Catalysed by UTP--glucose-1-phosphate uridylyltransferase: galU (BM1374165_00183).
N-Acetyl-alpha-D-glucosamine 1-phosphate => UDP-N-acetyl-alpha-D-glucosamine. UTP + N-Acetyl-alpha-D-glucosamine 1-phosphate <=> Diphosphate + UDP-N-acetyl-alpha-D-glucosamine (R00416, EC 2.7.7.23). Catalysed by bifunctional UDP-N-acetylglucosamine pyrophosphorylase / glucosamine-1-phosphate N-acetyltransferase: glmU (BM1374165_01039).
